One subsystem of Model Exported from COBRA Toolbox (emilpaulitz/PCM), a genome-scale metabolic model of an organism or community that the file does not name: 7 reactions and 8 genes.

- 5-Enolpyruvyl-shikimate-3-phosphate => Orthophosphate + Chorismate in the chloroplast. 5-O-(1-Carboxyvinyl)-3-phosphoshikimate phosphate-lyase (chorismate-forming) (EC 4.2.3.5), encoded by ATSus_1_1G44680. Rhea 21020, 21021; KEGG R01714; MetaNetX MNXR96709.
- H2O, water + Phosphoenolpyruvate + Erythrose 4-phosphate <=> Orthophosphate + 3-Deoxy-D-arabino-heptulosonate-7-phosphate in the chloroplast. Phosphoenolpyruvate:D-erythrose-4-phosphate C-(1-carboxyvinyl)transferase (phosphate hydrolysing, 2-carboxy-2-oxoethyl-forming) (EC 2.5.1.54), encoded by ATSus_1_1G30830 or ATSus_1_4G40780 or ATSus_1_4G47190. Rhea 14717, 14718; KEGG R01826; MetaNetX MNXR97218.
- 3-Deoxy-D-arabino-heptulosonate-7-phosphate => Orthophosphate + 3-Dehydroquinate in the chloroplast. 2-Dehydro-3-deoxy-D-arabino-heptonate 7-phosphate phosphate-lyase (cyclyzing) (EC 4.2.3.4), encoded by ATSus_1_5G64700. Rhea 21968, 21969; KEGG R03083; MetaNetX MNXR153354.
- 3-Dehydroquinate <=> H2O, water + 3-Dehydroshikimate in the chloroplast. 3-dehydroquinate hydro-lyase (EC 4.2.1.10), encoded by ATSus_1_3G15590. Rhea 21096, 21097; KEGG R03084; MetaNetX MNXR153359.
- NADPH + H+, proton + 3-Dehydroshikimate => NADP+ + Shikimate in the chloroplast. shikimate:NADP+ 3-oxidoreductase (EC 1.1.1.25, 1.1.1.282), encoded by ATSus_1_3G15590. Rhea 17737, 17738; KEGG R02413; MetaNetX MNXR104378.
- Adenosine 5-triphosphate + Shikimate => Adenosine 5-diphosphate + H+, proton + Shikimate 3-phosphate in the chloroplast. SA kinase (EC 2.7.1.71), no gene assigned. Rhea 13121, 13122; KEGG R02412; MetaNetX MNXR104379.
- Phosphoenolpyruvate + Shikimate 3-phosphate <=> Orthophosphate + 5-Enolpyruvyl-shikimate-3-phosphate in the chloroplast. phosphoenolpyruvate:3-phosphoshikimate 5-O-(1-carboxyvinyl)-transferase (EC 2.5.1.19), encoded by ATSus_1_1G44690 or ATSus_1_2G44220. Rhea 21256, 21257; KEGG R03460; MetaNetX MNXR103226.

Subsystem: Shikimate Pathway